Glycerophospholipid metabolism in Acinetobacter baumannii TYTH 1 (part 2 of 2)
Subsystem of AGORA2 Acinetobacter baumannii TYTH 1, a genome-scale metabolic model of Acinetobacter baumannii TYTH 1, version 2.01. It holds 182 reactions and 23 genes.

96. isotetradecanoyl-phosphatidate cytidylyltransferase (DASYNI14), EC 2.7.7.41
   CTP + H+ + 1,2-diisotetradecanoyl-sn-glycerol 3-phosphate (12-methyl-tridecanoyl, iso-C14) → CDP-1,2-diisotetradecanoylglycerol (12-methyl-tridecanoyl, iso-C14) + Diphosphate  (cytosol)
   Genes: M3Q_RS12340

97. isotetradecanoyl-CDPdiacylglycerolsn-glycerol-3-phosphate 3-phosphatidyltransferase (PGSAI14), EC 2.7.8.5
   CDP-1,2-diisotetradecanoylglycerol (12-methyl-tridecanoyl, iso-C14) + Glycerol 3-phosphate → CMP + H+ + Phosphatidylglycerophosphate (12-methyltridecanoyl, iso-C14)  (cytosol)
   Genes: M3Q_RS02895

98. isotetradecanoyl-Phosphatidylglycerophosphate phosphohydrolase (PGPPI14), EC 3.1.3.27
   H2O + Phosphatidylglycerophosphate (12-methyltridecanoyl, iso-C14) → Phosphatidylglycerol (12-methyltridecanoyl, iso-C14) + phosphate  (cytosol)
   Genes: M3Q_RS00675

99. isotetradecanoyl-CDPdiacylglycerol-serine O-phosphatidyltransferase (PSSAI14), EC 2.7.8.8
   CDP-1,2-diisotetradecanoylglycerol (12-methyl-tridecanoyl, iso-C14) + L-serine → CMP + H+ + Phosphatidylserine (12-methyl-tridecanoyl, iso-C14)  (cytosol)
   Genes: M3Q_RS17490

100. isotetradecanoyl-phosphatidylserine decarboxylase (PSDI14), EC 4.1.1.65
   H+ + Phosphatidylserine (12-methyl-tridecanoyl, iso-C14) → CO2 + Phosphatidylethanolamine (12-methyl-tridecanoyl, iso-C14)  (cytosol)
   Genes: M3Q_RS00615

101. isopentadecanoyl-glycerol-3-phosphate O-acyltransferase (G3PATI15), EC 2.3.1.15
   Glycerol 3-phosphate + H+ + fa3coa,Iso-C15:0 CoA Isopentadecanoyl-CoA → 1-isopentadecanoyl-sn-glycerol 3-phosphate (13-methyl-tetradecanoyl, iso-C15) + CoA  (cytosol)
   Genes: M3Q_RS17870

102. isopentadecanoyl-1-acylglycerol-3-phosphate O-acyltransferase (ACOAAGPATI15), EC 2.3.1.51
   1-isopentadecanoyl-sn-glycerol 3-phosphate (13-methyl-tetradecanoyl, iso-C15) + fa3coa,Iso-C15:0 CoA Isopentadecanoyl-CoA → CoA + H+ + 1,2-diisopentadecanoyl-sn-glycerol 3-phosphate (13-methyl-tetradecanoyl, iso-C15)  (cytosol)
   Genes: M3Q_RS16350 or M3Q_RS17345

103. isopentadecanoyl-phosphatidate cytidylyltransferase (DASYNI15), EC 2.7.7.41
   CTP + H+ + 1,2-diisopentadecanoyl-sn-glycerol 3-phosphate (13-methyl-tetradecanoyl, iso-C15) → CDP-1,2-diisopentadecanoylglycerol (13-methyl-tetradecanoyl, iso-C15) + Diphosphate  (cytosol)
   Genes: M3Q_RS12340

104. isopentadecanoyl-CDPdiacylglycerolsn-glycerol-3-phosphate 3-phosphatidyltransferase (PGSAI15), EC 2.7.8.5
   CDP-1,2-diisopentadecanoylglycerol (13-methyl-tetradecanoyl, iso-C15) + Glycerol 3-phosphate → CMP + H+ + Phosphatidylglycerophosphate (13-methyltetradecanoyl, iso-C15)  (cytosol)
   Genes: M3Q_RS02895

105. isopentadecanoyl-Phosphatidylglycerophosphate phosphohydrolase (PGPPI15), EC 3.1.3.27
   H2O + Phosphatidylglycerophosphate (13-methyltetradecanoyl, iso-C15) → Phosphatidylglycerol (13-methyltetradecanoyl, iso-C15) + phosphate  (cytosol)
   Genes: M3Q_RS00675

106. isopentadecanoyl-CDPdiacylglycerol-serine O-phosphatidyltransferase (PSSAI15), EC 2.7.8.8
   CDP-1,2-diisopentadecanoylglycerol (13-methyl-tetradecanoyl, iso-C15) + L-serine → CMP + H+ + Phosphatidylserine (13-methyl-tetradecanoyl, iso-C15)  (cytosol)
   Genes: M3Q_RS17490

107. isopentadecanoyl-phosphatidylserine decarboxylase (PSDI15), EC 4.1.1.65
   H+ + Phosphatidylserine (13-methyl-tetradecanoyl, iso-C15) → CO2 + Phosphatidylethanolamine (13-methyl-tetradecanoyl, iso-C15)  (cytosol)
   Genes: M3Q_RS00615

108. isohexadecanoyl-glycerol-3-phosphate O-acyltransferase (G3PATI16), EC 2.3.1.15
   Glycerol 3-phosphate + H+ + fa6coa,Iso-C16:0 CoA Isohexadecanoyl-CoA → 1-isohexadecanoyl-sn-glycerol 3-phosphate (14-methyl-pentadecanoyl, iso-C16) + CoA  (cytosol)
   Genes: M3Q_RS17870

109. isohexadecanoyl-1-acylglycerol-3-phosphate O-acyltransferase (ACOAAGPATI16), EC 2.3.1.51
   1-isohexadecanoyl-sn-glycerol 3-phosphate (14-methyl-pentadecanoyl, iso-C16) + fa6coa,Iso-C16:0 CoA Isohexadecanoyl-CoA → CoA + H+ + 1,2-diisohexadecanoyl-sn-glycerol 3-phosphate (14-methyl-pentadecanoyl, iso-C16)  (cytosol)
   Genes: M3Q_RS16350 or M3Q_RS17345

110. isohexadecanoyl-phosphatidate cytidylyltransferase (DASYNI16), EC 2.7.7.41
   CTP + H+ + 1,2-diisohexadecanoyl-sn-glycerol 3-phosphate (14-methyl-pentadecanoyl, iso-C16) → CDP-1,2-diisohexadecanoylglycerol (14-methyl-pentadecanoyl, iso-C16) + Diphosphate  (cytosol)
   Genes: M3Q_RS12340

111. isohexadecanoyl-CDPdiacylglycerolsn-glycerol-3-phosphate 3-phosphatidyltransferase (PGSAI16), EC 2.7.8.5
   CDP-1,2-diisohexadecanoylglycerol (14-methyl-pentadecanoyl, iso-C16) + Glycerol 3-phosphate → CMP + H+ + Phosphatidylglycerophosphate (14-methylpentadecanoyl, iso-C16)  (cytosol)
   Genes: M3Q_RS02895

112. isohexadecanoyl-Phosphatidylglycerophosphate phosphohydrolase (PGPPI16), EC 3.1.3.27
   H2O + Phosphatidylglycerophosphate (14-methylpentadecanoyl, iso-C16) → Phosphatidylglycerol (14-methylpentadecanoyl, iso-C16) + phosphate  (cytosol)
   Genes: M3Q_RS00675

113. isohexadecanoyl-CDPdiacylglycerol-serine O-phosphatidyltransferase (PSSAI16), EC 2.7.8.8
   CDP-1,2-diisohexadecanoylglycerol (14-methyl-pentadecanoyl, iso-C16) + L-serine → CMP + H+ + Phosphatidylserine (14-methyl-pentadecanoyl, iso-C16)  (cytosol)
   Genes: M3Q_RS17490

114. isohexadecanoyl-phosphatidylserine decarboxylase (PSDI16), EC 4.1.1.65
   H+ + Phosphatidylserine (14-methyl-pentadecanoyl, iso-C16) → CO2 + Phosphatidylethanolamine (14-methyl-pentadecanoyl, iso-C16)  (cytosol)
   Genes: M3Q_RS00615

115. isoheptadecanoyl-glycerol-3-phosphate O-acyltransferase (G3PATI17), EC 2.3.1.15
   Glycerol 3-phosphate + fa11coa, Iso-C17:0 CoA Isoheptadecanoyl-CoA → 1-isoheptadecanoyl-sn-glycerol 3-phosphate (15-methyl-hexadecanoyl, iso-C17) + CoA  (cytosol)
   Genes: M3Q_RS17870

116. isoheptadecanoyl-1-acylglycerol-3-phosphate O-acyltransferase (ACOAAGPATI17), EC 2.3.1.51
   1-isoheptadecanoyl-sn-glycerol 3-phosphate (15-methyl-hexadecanoyl, iso-C17) + fa11coa, Iso-C17:0 CoA Isoheptadecanoyl-CoA → CoA + 1,2-diisoheptadecanoyl-sn-glycerol 3-phosphate (15-methyl-hexadecanoyl, iso-C17)  (cytosol)
   Genes: M3Q_RS16350 or M3Q_RS17345

117. isoheptadecanoyl-phosphatidate cytidylyltransferase (DASYNI17), EC 2.7.7.41
   CTP + H+ + 1,2-diisoheptadecanoyl-sn-glycerol 3-phosphate (15-methyl-hexadecanoyl, iso-C17) → CDP-1,2-diisoheptadecanoylglycerol (15-methyl-hexadecanoyl, iso-C17) + Diphosphate  (cytosol)
   Genes: M3Q_RS12340

118. isoheptadecanoyl-CDPdiacylglycerolsn-glycerol-3-phosphate 3-phosphatidyltransferase (PGSAI17), EC 2.7.8.5
   CDP-1,2-diisoheptadecanoylglycerol (15-methyl-hexadecanoyl, iso-C17) + Glycerol 3-phosphate → CMP + H+ + Phosphatidylglycerophosphate (15-methyl-hexadecanoyl, iso-C17)  (cytosol)
   Genes: M3Q_RS02895

119. isoheptadecanoyl-Phosphatidylglycerophosphate phosphohydrolase (PGPPI17), EC 3.1.3.27
   H2O + Phosphatidylglycerophosphate (15-methyl-hexadecanoyl, iso-C17) → Phosphatidylglycerol (15-methyl-hexadecanoyl, iso-C17) + phosphate  (cytosol)
   Genes: M3Q_RS00675

120. isoheptadecanoyl-CDPdiacylglycerol-serine O-phosphatidyltransferase (PSSAI17), EC 2.7.8.8
   CDP-1,2-diisoheptadecanoylglycerol (15-methyl-hexadecanoyl, iso-C17) + L-serine → CMP + H+ + Phosphatidylserine (15-methyl-hexadecanoyl, iso-C17)  (cytosol)
   Genes: M3Q_RS17490

121. isoheptadecanoyl-phosphatidylserine decarboxylase (PSDI17), EC 4.1.1.65
   H+ + Phosphatidylserine (15-methyl-hexadecanoyl, iso-C17) → CO2 + Phosphatidylethanolamine (15-methyl-hexadecanoyl, iso-C17)  (cytosol)
   Genes: M3Q_RS00615

122. Glycerol-3-Phosphate Dehydrogenase (NAD) (G3PD1), EC 1.1.1.94
   Glycerol 3-phosphate + NAD+ ⇌ Dihydroxyacetone phosphate + H+ + NADH  (cytosol)
   Genes: M3Q_RS13770

123. Alkaline Phosphatase (ALKP), EC 3.1.3.1
   Dihydroxyacetone phosphate + H2O → glycerone + phosphate  (cytosol)
   Genes: M3Q_RS03655

124. glycerol-3-phosphate dehydrogenase (NADP) (G3PD2), EC 1.1.1.94
   Glycerol 3-phosphate + NADP+ → Dihydroxyacetone phosphate + H+ + NADPH  (cytosol)
   Genes: M3Q_RS13770

125. glycerol-3-phosphate dehydrogenase (ubiquinone-8) (G3PD5), EC 1.1.99.5
   Glycerol 3-phosphate + Ubiquinone-8 → Dihydroxyacetone phosphate + Ubiquinol-8  (cytosol)
   Genes: M3Q_RS15870

126. glycerol-3-phosphate dehydrogenase (menaquinone-8) (G3PD6), EC 1.1.99.5
   Glycerol 3-phosphate + Menaquinone 8 → Dihydroxyacetone phosphate + Menaquinol 8  (cytosol)
   Genes: M3Q_RS15870

127. glycerol-3-phosphate dehydrogenase (demethylmenaquinone-8) (G3PD7), EC 1.1.99.5
   2-Demethylmenaquinone 8 + Glycerol 3-phosphate → 2-Demethylmenaquinol 8 + Dihydroxyacetone phosphate  (cytosol)
   Genes: M3Q_RS15870

128. glycerol 3 phosphate dehydrogenase FAD irreversible (G3PD8i)
   FAD + Glycerol 3-phosphate → Dihydroxyacetone phosphate + FADH2  (cytosol)
   Genes: M3Q_RS15870

129. Phosphatidylserine syntase (n-C14:0) (PSSA140), EC 2.7.8.8
   CDP-1,2-ditetradecanoylglycerol + L-serine → CMP + H+ + phosphatidylserine (ditetradecanoyl, n-C14:0)  (cytosol)
   Genes: M3Q_RS17490

130. Phosphatidylserine decarboxylase (n-C14:0) (PSD140), EC 4.1.1.65
   H+ + phosphatidylserine (ditetradecanoyl, n-C14:0) → CO2 + phosphatidylethanolamine (ditetradecanoyl, n-C14:0)  (cytosol)
   Genes: M3Q_RS00615

131. 6-carboxyhexanoate-CoA ligase (CHCOAL), EC 6.2.1.14
   ATP + CoA + Pimelate → AMP + Pimeloyl-CoA + Diphosphate  (cytosol)

132. diacylglycerol kinase (n-C12:0) (DAGK120), EC 2.7.1.107
   1,2-Diacyl-sn-glycerol (didodecanoyl, n-C12:0) + ATP → ADP + H+ + 1,2-didodecanoyl-sn-glycerol 3-phosphate  (cytosol)
   Genes: M3Q_RS15835

133. diacylglycerol kinase (n-C14:0) (DAGK140), EC 2.7.1.107
   1,2-Diacyl-sn-glycerol (ditetradecanoyl, n-C14:0) + ATP → ADP + H+ + 1,2-ditetradecanoyl-sn-glycerol 3-phosphate  (cytosol)
   Genes: M3Q_RS15835

134. diacylglycerol kinase (n-C14:1) (DAGK141), EC 2.7.1.107
   1,2-Diacyl-sn-glycerol (ditetradec-7-enoyl, n-C14:1) + ATP → ADP + H+ + 1,2-ditetradec-7-enoyl-sn-glycerol 3-phosphate  (cytosol)
   Genes: M3Q_RS15835

135. diacylglycerol kinase (n-C16:0) (DAGK160), EC 2.7.1.107
   1,2-Diacyl-sn-glycerol (dihexadecanoyl, n-C16:0) + ATP → ADP + H+ + 1,2-dihexadecanoyl-sn-glycerol 3-phosphate  (cytosol)
   Genes: M3Q_RS15835

136. diacylglycerol kinase (n-C16:1) (DAGK161), EC 2.7.1.107
   1,2-Diacyl-sn-glycerol (dihexadec-9-enoyl, n-C16:1) + ATP → ADP + H+ + 1,2-dihexadec-9-enoyl-sn-glycerol 3-phosphate  (cytosol)
   Genes: M3Q_RS15835

137. diacylglycerol kinase (n-C18:0) (DAGK180), EC 2.7.1.107
   1,2-Diacyl-sn-glycerol (dioctadecanoyl, n-C18:0) + ATP → ADP + H+ + 1,2-dioctadecanoyl-sn-glycerol 3-phosphate  (cytosol)
   Genes: M3Q_RS15835

138. diacylglycerol kinase (n-C18:1) (DAGK181), EC 2.7.1.107
   1,2-Diacyl-sn-glycerol (dioctadec-11-enoyl, n-C18:1) + ATP → ADP + H+ + 1,2-dioctadec-11-enoyl-sn-glycerol 3-phosphate  (cytosol)
   Genes: M3Q_RS15835

139. Glycerophosphodiester Phosphodiesterase (Glycerophosphocholine) (GPDDA1), EC 3.1.4.2, 3.1.4.46
   sn-Glycero-3-phosphocholine + H2O → Choline + Glycerol 3-phosphate + H+  (cytosol)
   Genes: M3Q_RS15825 or M3Q_RS17015

140. anteisoheptadecanoyl-Diacylglycerol kinase (IAHDGK), EC 2.7.1.107
   1,2-Dianteisoheptadecanoyl-sn-glycerol + ATP → ADP + H+ + 1,2-dianteisoheptadecanoyl-sn-glycerol 3-phosphate (14-methyl-hexadecanoyl, anteiso-C17)  (cytosol)
   Genes: M3Q_RS15835

141. anteisopentadecanoyl-Diacylglycerol kinase (IAPDGK), EC 2.7.1.107
   1,2-Dianteisopentadecanoyl-sn-glycerol + ATP → ADP + H+ + 1,2-dianteisopentadecanoyl-sn-glycerol 3-phosphate (12-methyl-tetradecanoyl, anteiso-C15)  (cytosol)
   Genes: M3Q_RS15835

142. isoheptadecanoyl-Diacylglycerol kinase (IHDGK), EC 2.7.1.107
   1,2-Diisoheptadecanoyl-sn-glycerol + ATP → ADP + H+ + 1,2-diisoheptadecanoyl-sn-glycerol 3-phosphate (15-methyl-hexadecanoyl, iso-C17)  (cytosol)
   Genes: M3Q_RS15835

143. isohexadecanoyl-Diacylglycerol kinase (IHXDGK), EC 2.7.1.107
   1,2-Diisohexadecanoyl-sn-glycerol + ATP → ADP + H+ + 1,2-diisohexadecanoyl-sn-glycerol 3-phosphate (14-methyl-pentadecanoyl, iso-C16)  (cytosol)
   Genes: M3Q_RS15835

144. isopentadecanoyl-Diacylglycerol kinase (IPDGK), EC 2.7.1.107
   1,2-Diisopentadecanoyl-sn-glycerol + ATP → ADP + H+ + 1,2-diisopentadecanoyl-sn-glycerol 3-phosphate (13-methyl-tetradecanoyl, iso-C15)  (cytosol)
   Genes: M3Q_RS15835

145. isotetradecanoyl-Diacylglycerol kinase (ITDGK), EC 2.7.1.107
   1,2-Diisotetradecanoyl-sn-glycerol + ATP → ADP + H+ + 1,2-diisotetradecanoyl-sn-glycerol 3-phosphate (12-methyl-tridecanoyl, iso-C14)  (cytosol)
   Genes: M3Q_RS15835

146. Lysophospholipase L1 (2-acylglycerophosphoethanolamine, n-C12:0) (LPLIPAL1E120), EC 3.1.1.5
   1-Acyl-sn-glycero-3-phosphoethanolamine (n-C12:0) + H2O → laurate + sn-Glycero-3-phosphoethanolamine + H+  (cytosol)
   Genes: M3Q_RS14020 or M3Q_RS12580 or M3Q_RS12860 or M3Q_RS14230

147. Glycerophosphodiester phosphodiesterase (Glycerophosphoethanolamine) (GPDDA2), EC 3.1.4.46
   sn-Glycero-3-phosphoethanolamine + H2O → Ethanolamine + Glycerol 3-phosphate + H+  (cytosol)
   Genes: M3Q_RS15825 or M3Q_RS17015

148. Lysophospholipase L1 (2-acylglycerophosphoethanolamine, n-C14:0) (LPLIPAL1E140), EC 3.1.1.5
   1-Acyl-sn-glycero-3-phosphoethanolamine (n-C14:0) + H2O → sn-Glycero-3-phosphoethanolamine + H+ + tetradecanoate (n-C14:0)  (cytosol)
   Genes: M3Q_RS14020 or M3Q_RS12580 or M3Q_RS12860 or M3Q_RS14230

149. Lysophospholipase L1 (2-acylglycerophosphoethanolamine, n-C14:1) (LPLIPAL1E141), EC 3.1.1.5
   1-Acyl-sn-glycero-3-phosphoethanolamine (n-C14:1) + H2O → sn-Glycero-3-phosphoethanolamine + H+ + tetradecenoate (n-C14:1)  (cytosol)
   Genes: M3Q_RS14230 or M3Q_RS12860 or M3Q_RS14020 or M3Q_RS12580

150. Lysophospholipase L1 (2-acylglycerophosphoethanolamine, n-C16:0) (LPLIPAL1E160), EC 3.1.1.5
   1-Acyl-sn-glycero-3-phosphoethanolamine (n-C16:0) + H2O → sn-Glycero-3-phosphoethanolamine + H+ + Hexadecanoate (n-C16:0)  (cytosol)
   Genes: M3Q_RS14230 or M3Q_RS12860 or M3Q_RS12580 or M3Q_RS14020

151. Lysophospholipase L1 (2-acylglycerophosphoethanolamine, n-C16:1) (LPLIPAL1E161), EC 3.1.1.5
   1-Acyl-sn-glycero-3-phosphoethanolamine (n-C16:1) + H2O → sn-Glycero-3-phosphoethanolamine + H+ + Hexadecenoate (n-C16:1)  (cytosol)
   Genes: M3Q_RS14230 or M3Q_RS12860 or M3Q_RS12580 or M3Q_RS14020

152. Lysophospholipase L1 (2-acylglycerophosphoethanolamine, n-C18:0) (LPLIPAL1E180), EC 3.1.1.5
   1-Acyl-sn-glycero-3-phosphoethanolamine (n-C18:0) + H2O → sn-Glycero-3-phosphoethanolamine + H+ + octadecanoate (n-C18:0)  (cytosol)
   Genes: M3Q_RS12860 or M3Q_RS14230 or M3Q_RS12580 or M3Q_RS14020

153. Lysophospholipase L1 (2-acylglycerophosphoethanolamine, n-C18:1) (LPLIPAL1E181), EC 3.1.1.5
   1-Acyl-sn-glycero-3-phosphoethanolamine (n-C18:1) + H2O → sn-Glycero-3-phosphoethanolamine + H+ + octadecenoate (n-C18:1)  (cytosol)
   Genes: M3Q_RS14230 or M3Q_RS12860 or M3Q_RS12580 or M3Q_RS14020

154. Lysophospholipase L1 (2-acylglycerophosphoglycerol, n-C12:0) (LPLIPAL1G120), EC 3.1.1.5
   1-Acyl-sn-glycero-3-phosphoglycerol (n-C12:0) + H2O → laurate + Glycerophosphoglycerol + H+  (cytosol)
   Genes: M3Q_RS12860 or M3Q_RS14230 or M3Q_RS12580 or M3Q_RS14020

155. Glycerophosphodiester phosphodiesterase (Glycerophosphoglycerol) (GPDDA4), EC 3.1.4.46
   Glycerophosphoglycerol + H2O → Glycerol 3-phosphate + Glycerol + H+  (cytosol)
   Genes: M3Q_RS15825 or M3Q_RS17015

156. Lysophospholipase L1 (2-acylglycerophosphoglycerol, n-C14:0) (LPLIPAL1G140), EC 3.1.1.5
   1-Acyl-sn-glycero-3-phosphoglycerol (n-C14:0) + H2O → Glycerophosphoglycerol + H+ + tetradecanoate (n-C14:0)  (cytosol)
   Genes: M3Q_RS12580 or M3Q_RS14020 or M3Q_RS14230 or M3Q_RS12860

157. Lysophospholipase L1 (2-acylglycerophosphoglycerol, n-C14:1) (LPLIPAL1G141), EC 3.1.1.5
   1-Acyl-sn-glycero-3-phosphoglycerol (n-C14:1) + H2O → Glycerophosphoglycerol + H+ + tetradecenoate (n-C14:1)  (cytosol)
   Genes: M3Q_RS14020 or M3Q_RS12580 or M3Q_RS14230 or M3Q_RS12860

158. Lysophospholipase L1 (2-acylglycerophosphoglycerol, n-C16:0) (LPLIPAL1G160), EC 3.1.1.5
   1-Acyl-sn-glycero-3-phosphoglycerol (n-C16:0) + H2O → Glycerophosphoglycerol + H+ + Hexadecanoate (n-C16:0)  (cytosol)
   Genes: M3Q_RS12580 or M3Q_RS14020 or M3Q_RS14230 or M3Q_RS12860

159. Lysophospholipase L1 (2-acylglycerophosphoglycerol, n-C16:1) (LPLIPAL1G161), EC 3.1.1.5
   1-Acyl-sn-glycero-3-phosphoglycerol (n-C16:1) + H2O → Glycerophosphoglycerol + H+ + Hexadecenoate (n-C16:1)  (cytosol)
   Genes: M3Q_RS14020 or M3Q_RS12580 or M3Q_RS12860 or M3Q_RS14230

160. Lysophospholipase L1 (2-acylglycerophosphoglycerol, n-C18:0) (LPLIPAL1G180), EC 3.1.1.5
   1-Acyl-sn-glycero-3-phosphoglycerol (n-C18:0) + H2O → Glycerophosphoglycerol + H+ + octadecanoate (n-C18:0)  (cytosol)
   Genes: M3Q_RS12580 or M3Q_RS14020 or M3Q_RS12860 or M3Q_RS14230

161. Lysophospholipase L1 (2-acylglycerophosphoglycerol, n-C18:1) (LPLIPAL1G181), EC 3.1.1.5
   1-Acyl-sn-glycero-3-phosphoglycerol (n-C18:1) + H2O → Glycerophosphoglycerol + H+ + octadecenoate (n-C18:1)  (cytosol)
   Genes: M3Q_RS12580 or M3Q_RS14020 or M3Q_RS12860 or M3Q_RS14230

162. Lysophospholipase L2 (2-acylglycerophosphotidate, n-C12:0) (LPLIPAL2A120), EC 3.1.1.5
   2-dodecanoyl-sn-glycerol 3-phosphate + H2O → laurate + Glycerol 3-phosphate + 2 H+  (cytosol)
   Genes: M3Q_RS12860 or M3Q_RS14230 or M3Q_RS12580 or M3Q_RS14020

163. Lysophospholipase L2 (2-acylglycerophosphotidate, n-C14:0) (LPLIPAL2A140), EC 3.1.1.5
   2-tetradecanoyl-sn-glycerol 3-phosphate + H2O → Glycerol 3-phosphate + 2 H+ + tetradecanoate (n-C14:0)  (cytosol)
   Genes: M3Q_RS14020 or M3Q_RS12580 or M3Q_RS14230 or M3Q_RS12860

164. Lysophospholipase L2 (2-acylglycerophosphotidate, n-C14:1) (LPLIPAL2A141), EC 3.1.1.5
   2-tetradec-7-enoyl-sn-glycerol 3-phosphate + H2O → Glycerol 3-phosphate + 2 H+ + tetradecenoate (n-C14:1)  (cytosol)
   Genes: M3Q_RS14230 or M3Q_RS12860 or M3Q_RS14020 or M3Q_RS12580

165. Lysophospholipase L2 (2-acylglycerophosphotidate, n-C16:0) (LPLIPAL2A160), EC 3.1.1.5
   2-hexadecanoyl-sn-glycerol 3-phosphate + H2O → Glycerol 3-phosphate + 2 H+ + Hexadecanoate (n-C16:0)  (cytosol)
   Genes: M3Q_RS14020 or M3Q_RS12580 or M3Q_RS12860 or M3Q_RS14230

166. Lysophospholipase L2 (2-acylglycerophosphotidate, n-C16:1) (LPLIPAL2A161), EC 3.1.1.5
   2-hexadec-9-enoyl-sn-glycerol 3-phosphate + H2O → Glycerol 3-phosphate + 2 H+ + Hexadecenoate (n-C16:1)  (cytosol)
   Genes: M3Q_RS12580 or M3Q_RS14020 or M3Q_RS12860 or M3Q_RS14230

167. Lysophospholipase L2 (2-acylglycerophosphotidate, n-C18:0) (LPLIPAL2A180), EC 3.1.1.5
   2-octadecanoyl-sn-glycerol 3-phosphate + H2O → Glycerol 3-phosphate + 2 H+ + octadecanoate (n-C18:0)  (cytosol)
   Genes: M3Q_RS12580 or M3Q_RS14020 or M3Q_RS14230 or M3Q_RS12860

168. Lysophospholipase L2 (2-acylglycerophosphotidate, n-C18:1) (LPLIPAL2A181), EC 3.1.1.5
   2-octadec-11-enoyl-sn-glycerol 3-phosphate + H2O → Glycerol 3-phosphate + 2 H+ + octadecenoate (n-C18:1)  (cytosol)
   Genes: M3Q_RS14020 or M3Q_RS12580 or M3Q_RS14230 or M3Q_RS12860

169. Lysophospholipase L2 (2-acylglycerophosphoethanolamine, n-C12:0) (LPLIPAL2E120), EC 3.1.1.5
   2-Acyl-sn-glycero-3-phosphoethanolamine (n-C12:0) + H2O → laurate + sn-Glycero-3-phosphoethanolamine + H+  (cytosol)
   Genes: M3Q_RS12860 or M3Q_RS14230 or M3Q_RS14020 or M3Q_RS12580

170. Lysophospholipase L2 (2-acylglycerophosphoethanolamine, n-C14:0) (LPLIPAL2E140), EC 3.1.1.5
   2-Acyl-sn-glycero-3-phosphoethanolamine (n-C14:0) + H2O → sn-Glycero-3-phosphoethanolamine + H+ + tetradecanoate (n-C14:0)  (cytosol)
   Genes: M3Q_RS14020 or M3Q_RS12580 or M3Q_RS14230 or M3Q_RS12860

171. Lysophospholipase L2 (2-acylglycerophosphoethanolamine, n-C14:1) (LPLIPAL2E141), EC 3.1.1.5
   2-Acyl-sn-glycero-3-phosphoethanolamine (n-C14:1) + H2O → sn-Glycero-3-phosphoethanolamine + H+ + tetradecenoate (n-C14:1)  (cytosol)
   Genes: M3Q_RS14230 or M3Q_RS12860 or M3Q_RS14020 or M3Q_RS12580

172. Lysophospholipase L2 (2-acylglycerophosphoethanolamine, n-C16:0) (LPLIPAL2E160), EC 3.1.1.5
   2-Acyl-sn-glycero-3-phosphoethanolamine (n-C16:0) + H2O → sn-Glycero-3-phosphoethanolamine + H+ + Hexadecanoate (n-C16:0)  (cytosol)
   Genes: M3Q_RS14020 or M3Q_RS12580 or M3Q_RS12860 or M3Q_RS14230

173. Lysophospholipase L2 (2-acylglycerophosphoethanolamine, n-C16:1) (LPLIPAL2E161), EC 3.1.1.5
   2-Acyl-sn-glycero-3-phosphoethanolamine (n-C16:1) + H2O → sn-Glycero-3-phosphoethanolamine + H+ + Hexadecenoate (n-C16:1)  (cytosol)
   Genes: M3Q_RS14230 or M3Q_RS12860 or M3Q_RS14020 or M3Q_RS12580

174. Lysophospholipase L2 (2-acylglycerophosphoethanolamine, n-C18:0) (LPLIPAL2E180), EC 3.1.1.5
   2-Acyl-sn-glycero-3-phosphoethanolamine (n-C18:0) + H2O → sn-Glycero-3-phosphoethanolamine + H+ + octadecanoate (n-C18:0)  (cytosol)
   Genes: M3Q_RS14230 or M3Q_RS12860 or M3Q_RS14020 or M3Q_RS12580

175. Lysophospholipase L2 (2-acylglycerophosphoethanolamine, n-C18:1) (LPLIPAL2E181), EC 3.1.1.5
   2-Acyl-sn-glycero-3-phosphoethanolamine (n-C18:1) + H2O → sn-Glycero-3-phosphoethanolamine + H+ + octadecenoate (n-C18:1)  (cytosol)
   Genes: M3Q_RS14020 or M3Q_RS12580 or M3Q_RS12860 or M3Q_RS14230

176. Lysophospholipase L2 (2-acylglycerophosphoglycerol, n-C12:0) (LPLIPAL2G120), EC 3.1.1.5
   2-Acyl-sn-glycero-3-phosphoglycerol (n-C12:0) + H2O → laurate + Glycerophosphoglycerol + H+  (cytosol)
   Genes: M3Q_RS14230 or M3Q_RS12860 or M3Q_RS12580 or M3Q_RS14020

177. Lysophospholipase L2 (2-acylglycerophosphoglycerol, n-C14:0) (LPLIPAL2G140), EC 3.1.1.5
   2-Acyl-sn-glycero-3-phosphoglycerol (n-C14:0) + H2O → Glycerophosphoglycerol + H+ + tetradecanoate (n-C14:0)  (cytosol)
   Genes: M3Q_RS12580 or M3Q_RS14020 or M3Q_RS14230 or M3Q_RS12860

178. Lysophospholipase L2 (2-acylglycerophosphoglycerol, n-C14:1) (LPLIPAL2G141), EC 3.1.1.5
   2-Acyl-sn-glycero-3-phosphoglycerol (n-C14:1) + H2O → Glycerophosphoglycerol + H+ + tetradecenoate (n-C14:1)  (cytosol)
   Genes: M3Q_RS14020 or M3Q_RS12580 or M3Q_RS14230 or M3Q_RS12860

179. Lysophospholipase L2 (2-acylglycerophosphoglycerol, n-C16:0) (LPLIPAL2G160), EC 3.1.1.5
   2-Acyl-sn-glycero-3-phosphoglycerol (n-C16:0) + H2O → Glycerophosphoglycerol + H+ + Hexadecanoate (n-C16:0)  (cytosol)
   Genes: M3Q_RS12860 or M3Q_RS14230 or M3Q_RS14020 or M3Q_RS12580

180. Lysophospholipase L2 (2-acylglycerophosphoglycerol, n-C16:1) (LPLIPAL2G161), EC 3.1.1.5
   2-Acyl-sn-glycero-3-phosphoglycerol (n-C16:1) + H2O → Glycerophosphoglycerol + H+ + Hexadecenoate (n-C16:1)  (cytosol)
   Genes: M3Q_RS14020 or M3Q_RS12580 or M3Q_RS12860 or M3Q_RS14230

181. Lysophospholipase L2 (2-acylglycerophosphoglycerol, n-C18:0) (LPLIPAL2G180), EC 3.1.1.5
   2-Acyl-sn-glycero-3-phosphoglycerol (n-C18:0) + H2O → Glycerophosphoglycerol + H+ + octadecanoate (n-C18:0)  (cytosol)
   Genes: M3Q_RS12860 or M3Q_RS14230 or M3Q_RS12580 or M3Q_RS14020

182. Lysophospholipase L2 (2-acylglycerophosphoglycerol, n-C18:1) (LPLIPAL2G181), EC 3.1.1.5
   2-Acyl-sn-glycero-3-phosphoglycerol (n-C18:1) + H2O → Glycerophosphoglycerol + H+ + octadecenoate (n-C18:1)  (cytosol)
   Genes: M3Q_RS12580 or M3Q_RS14020 or M3Q_RS14230 or M3Q_RS12860